Methylglyoxal Metabolism in Pseudobutyrivibrio ruminis HUN009
Subsystem of EMBL GEMs Pseudobutyrivibrio ruminis HUN009, a genome-scale metabolic model of Pseudobutyrivibrio ruminis HUN009. It holds 4 reactions and 5 genes.
The model file names no subsystems; reactions are grouped by the subsystem or pathway that their identifiers have in BiGG, VMH, KEGG or MetaCyc, so a group may be only a fragment of its pathway.

1. Lacaldehyde reductase (R-propane-1,2-diol forming), EC 1.1.1.77
   H+ + D-Lactaldehyde + Nicotinamide adenine dinucleotide - reduced ⇌ (R)-Propane-1,2-diol + Nicotinamide adenine dinucleotide  (cytosol)
   Genes: WP_033151524.1

2. Methylglyoxal synthase, EC 4.2.3.3
   Dihydroxyacetone phosphate → Methylglyoxal + Phosphate  (cytosol)
   Genes: WP_033153864.1 or WP_033154088.1 (can also be spontaneous)

3. Lactoylglutathione lyase, EC 4.4.1.5
   Reduced glutathione + Methylglyoxal → (R)-S-Lactoylglutathione  (cytosol)
   Genes: WP_033154289.1

4. Hydroxyacylglutathione hydrolase, EC 3.1.2.6
   H2O + (R)-S-Lactoylglutathione → Reduced glutathione + H+ + D-Lactate  (cytosol)
   Genes: WP_033153571.1

Genes: WP_033153571.1, WP_033151524.1, WP_033154289.1, WP_033153864.1, WP_033154088.1